AGORA2 Staphylococcus aureus subsp aureus N315: Glycolysis/gluconeogenesis
Organism: Staphylococcus aureus subsp aureus N315
33 reactions and 32 genes.

1. 6-phospho-beta-glucosidase (6PHBG), EC 3.2.1.86
   H2O + Salicin 6-phosphate → 2-(Hydroxymethyl)phenol + D-Glucose 6-phosphate  (cytosol)
   Genes: SA_RS01500
   MetaNetX MNXR68225

2. alpha-D-Glucose 6-phosphate ketol-isomerase (G6PI), EC 5.3.1.9
   D-Glucose 6-phosphate ⇌ beta-D-glucose 6-phosphate  (cytosol)
   Genes: SA_RS04680
   MetaNetX MNXR69084

3. beta-D-Glucose 6-phosphate ketol-isomerase (G6PI3), EC 5.3.1.9
   beta-D-glucose 6-phosphate ⇌ D-Fructose 6-phosphate  (cytosol)
   Genes: SA_RS04680
   MetaNetX MNXR82946

4. Phosphofructokinase (PFK), EC 2.7.1.11
   ATP + D-Fructose 6-phosphate → ADP + D-Fructose 1,6-bisphosphate + H+  (cytosol)
   Genes: 158879.11.1641_22.peg
   MetaNetX MNXR102507

5. Fructose-Bisphosphate Aldolase (FBA), EC 4.1.2.13
   D-Fructose 1,6-bisphosphate ⇌ Dihydroxyacetone phosphate + Glyceraldehyde 3-phosphate  (cytosol)
   Genes: 158879.11.2083_5.peg or 158879.11.2600_4.peg
   Rhea 14732; KEGG R01068; MetaNetX MNXR99459

6. Triose-Phosphate Isomerase (TPI), EC 5.3.1.1
   Dihydroxyacetone phosphate ⇌ Glyceraldehyde 3-phosphate  (cytosol)
   Genes: 158879.11.773_45.peg
   KEGG R01015; MetaNetX MNXR104918

7. Glyceraldehyde-3-Phosphate Dehydrogenase (GAPD), EC 1.2.1.12, 1.2.1.59
   Glyceraldehyde 3-phosphate + NAD+ + phosphate ⇌ 3-Phospho-D-glyceroyl phosphate + H+ + NADH  (cytosol)
   Rhea 10303; KEGG R01061; MetaNetX MNXR100040

8. Acylphosphatase (ACYP), EC 3.6.1.7
   3-Phospho-D-glyceroyl phosphate + H2O → 3-Phospho-D-glycerate + H+ + phosphate  (cytosol)
   Genes: SA_RS07020
   KEGG R01515; MetaNetX MNXR95410

9. Phosphoglycerate Kinase (PGK), EC 2.7.2.3
   3-Phospho-D-glycerate + ATP ⇌ 3-Phospho-D-glyceroyl phosphate + ADP  (cytosol)
   Genes: 158879.11.772_30.peg
   Rhea 14804; KEGG R01512; MetaNetX MNXR102538

10. D-Glyceraldehyde-3-phosphate:NADP+ oxidoreductase(phosphorylating) (GAPD_NADP), EC 1.2.1.13, 1.2.1.59
   Glyceraldehyde 3-phosphate + NADP+ + phosphate ⇌ 3-Phospho-D-glyceroyl phosphate + H+ + NADPH  (cytosol)
   Genes: SA_RS08505
   MetaNetX MNXR50925

11. Phosphoglycerate Mutase (PGM), EC 5.4.2.1, 5.4.2.11, 5.4.2.12
   D-Glycerate 2-phosphate ⇌ 3-Phospho-D-glycerate  (cytosol)
   Genes: 158879.11.2390_33.peg or 158879.11.774_34.peg
   Rhea 15904; KEGG R01518; MetaNetX MNXR102547

12. Fructose-Bisphosphatase (FBP), EC 3.1.3.11
   D-Fructose 1,6-bisphosphate + H2O → D-Fructose 6-phosphate + phosphate  (cytosol)
   Genes: 158879.11.2500_9.peg
   MetaNetX MNXR99465

13. Glucose-6-Phosphate Isomerase (PGI), EC 5.3.1.9
   D-Glucose 6-phosphate ⇌ D-Fructose 6-phosphate  (cytosol)
   Genes: 158879.11.877_27.peg
   MetaNetX MNXR102535

14. Phosphoglucomutase (PGMT), EC 5.4.2.2, 5.4.2.5, 5.4.2.8
   D-Glucose 1-phosphate ⇌ D-Glucose 6-phosphate  (cytosol)
   KEGG R08639; MetaNetX MNXR102548

15. Salicin 6 phosphate glucohydrolase (6PHBG2), EC 3.2.1.86
   H2O + Salicin 6-phosphate → 2-(Hydroxymethyl)phenol + beta-D-glucose 6-phosphate  (cytosol)
   Genes: SA_RS01500
   MetaNetX MNXR54928

16. Arbutin 6-phosphate glucohydrolase (AB6PGH), EC 3.2.1.86
   Arbutin 6-phosphate + H2O → D-Glucose 6-phosphate + Hydroquinone  (cytosol)
   Genes: SA_RS01500
   MetaNetX MNXR80352

17. Arbutin 6-phosphate glucohydrolase (AB6PGH2), EC 3.2.1.86
   Arbutin 6-phosphate + H2O → beta-D-glucose 6-phosphate + Hydroquinone  (cytosol)
   Genes: SA_RS01500
   MetaNetX MNXR79708

18. alcohol dehydrogenase (ethanol) (ALCD2x), EC 1.1.1.1, 1.1.1.71
   Ethanol + NAD+ ⇌ Acetaldehyde + H+ + NADH  (cytosol)
   Genes: SA_RS00885 or SA_RS03250
   Rhea 25293; KEGG R00754; MetaNetX MNXR95725

19. Aldehyde Dehydrogenase (Acetaldehyde, NAD) (ALDD2x), EC 1.2.1.3, 1.2.1.5
   Acetaldehyde + H2O + NAD+ → Acetate + 2 H+ + NADH  (cytosol)
   Genes: SA_RS09970 or SA_RS11060
   Rhea 25297; KEGG R00710; MetaNetX MNXR95749

20. Acetyl Coenzyme A Synthetase (ACS), EC 6.2.1.1
   Acetate + ATP + CoA → Acetyl-CoA + AMP + Diphosphate  (cytosol)
   Genes: SA_RS08765
   Rhea 23179; KEGG R00235; MetaNetX MNXR95413

21. pyruvate dehydrogenase (dihydrolipoamide) reversible (PDHbr), EC 2.3.1.12
   S-Acetyldihydrolipoamide + CoA ⇌ Acetyl-CoA + dihydrolipoamide  (cytosol)
   Genes: SA_RS05360
   MetaNetX MNXR55828

22. pyruvate dehydrogenase (dihydrolipoamide dehydrogenase) (PDHc), EC 1.8.1.4
   dihydrolipoamide + NAD+ → H+ + lipoamide + NADH  (cytosol)
   Genes: SA_RS07645 or SA_RS05365 or SA_RS03185
   MetaNetX MNXR55548

23. Thiamin diphosphate carboxylase (THMPPC)
   Acetaldehyde + Thiamine diphosphate ⇌ Hydroxy ethyl Thiamin diphosphate  (cytosol)
   Genes: SA_RS01085
   MetaNetX MNXR73687

24. aldehyde dehydrogenase D glyceraldehyde NAD (ALDD8x)
   D-Glyceraldehyde + H2O + NAD+ → D-glycerate + 2 H+ + NADH  (cytosol)
   Genes: SA_RS11060 or SA_RS09970

25. 6-phospho-beta-glucosidase (BGLA1), EC 3.2.1.86
   6-Phospho-beta-D-glucosyl-(1,4)-D-glucose + H2O → D-Glucose 6-phosphate + D-glucose  (cytosol)
   Genes: SA_RS01500
   MetaNetX MNXR93692

26. aldose 1-epimerase (glucose), reversible (GALM1r), EC 5.1.3.3
   beta D-glucose ⇌ D-glucose  (cytosol)
   Genes: SA_RS12235
   MetaNetX MNXR93728

27. Hexokinase (D-Glucose:ATP) (HEX1), EC 2.7.1.1, 2.7.1.2
   ATP + D-glucose → ADP + D-Glucose 6-phosphate + H+  (cytosol)
   Genes: SA_RS07790
   Rhea 17828; KEGG R00299; MetaNetX MNXR100612

28. Enolase (ENO), EC 4.2.1.11
   D-Glycerate 2-phosphate ⇌ H2O + Phosphoenolpyruvate  (cytosol)
   Genes: 158879.11.775_3.peg
   Rhea 10167; KEGG R00658; MetaNetX MNXR97932

29. Pyruvate Kinase (PYK), EC 2.7.1.40
   ADP + H+ + Phosphoenolpyruvate → ATP + Pyruvate  (cytosol)
   Genes: 158879.11.1640_36.peg
   Rhea 18160; KEGG R00200; MetaNetX MNXR103371

30. L-Lactate Dehydrogenase (LDH_L), EC 1.1.1.27
   L-lactate + NAD+ ⇌ H+ + NADH + Pyruvate  (cytosol)
   Genes: SA_RS01365 or SA_RS13705
   Rhea 23447; KEGG R00703; MetaNetX MNXR101040

31. fructose-1-phosphate kinase (FRUK), EC 2.7.1.56
   ATP + D-Fructose 1-phosphate → ADP + D-Fructose 1,6-bisphosphate + H+  (cytosol)
   Genes: SA_RS11485 and SA_RS03730
   MetaNetX MNXR2301

32. ATPD-glucose 6-phosphotransferase (HEXb), EC 2.7.1.1
   ATP + beta D-glucose → ADP + beta-D-glucose 6-phosphate + H+  (cytosol)
   Genes: SA_RS07790
   MetaNetX MNXR5673

33. Phosphofructokinase (PFK_2), EC 2.7.1.11
   ATP + D-Tagatose 6-phosphate → ADP + H+ + D-Tagatose 1,6-biphosphate  (cytosol)
   Genes: (SA_RS03730 and SA_RS11485) or SA_RS08565
   MetaNetX MNXR4173

Genes: SA_RS01500, SA_RS08765, SA_RS07020, SA_RS00885, SA_RS03250, SA_RS09970, SA_RS11060, 158879.11.775_3.peg, 158879.11.2083_5.peg, 158879.11.2600_4.peg, 158879.11.2500_9.peg, SA_RS11485, SA_RS03730, SA_RS04680, SA_RS12235, SA_RS08505, SA_RS07790, SA_RS01365, SA_RS13705, SA_RS05360, SA_RS07645, SA_RS05365, SA_RS03185, 158879.11.1641_22.peg, SA_RS08565, 158879.11.877_27.peg, 158879.11.772_30.peg, 158879.11.2390_33.peg, 158879.11.774_34.peg, 158879.11.1640_36.peg, SA_RS01085, 158879.11.773_45.peg